One subsystem of blankName (saracardoso/Metabolic_Models), a genome-scale metabolic model of Homo sapiens: 169 reactions and 205 genes (part 1 of 2).

1. MAR01084, EC 2.3.2.2
   H+ + leukotriene C4 -> 5-L-gamma-glutamyl + LTD4  (extracellular)
   Genes: GGT5 or GGT1 or GGTLC2 or GGT7 or GGT2P or GGTLC1 or GGT6
   Evidence: PMID 6122208
   MetaNetX MNXR113275 Closed in the default model.

2. MAR01085, EC 3.4.13.19
   H2O + LTD4 -> glycine + leukotriene E4  (extracellular)
   Genes: DPEP1 or DPEP3 or DPEP2
   Evidence: PMID 3563417, 6293969
   KEGG R05055; MetaNetX MNXR109294 Closed in the default model.

3. MAR01088, EC 2.3.1.-
   CoA + H+ + N-acetyl-LTE4 <-> acetyl-CoA + leukotriene E4  (cytosol)
   Genes: ZDHHC6 or HHAT or LPCAT2 or NAT14 or SH3GLB1 or ZDHHC8 or PNPLA3 or NAA10 or PORCN or ZDHHC15 or PLA2G15 or ZDHHC2 or YKT6 or NAT9 or NAA40 or LPCAT3 or NAA50 or NAA60 or LPGAT1 or MBOAT7 or PLAAT2 or NAT10 or ZDHHC4 or ESCO1 or MBOAT2 or NAT8 or LIPT1 or LPCAT1 or ZDHHC7 or ZDHHC5 or ZDHHC1 or ZDHHC12 or ZDHHC3 or ZDHHC19 or NAT16 or ZDHHC16 or ESCO2 or MBOAT1 or LCLAT1 or NAA20 or ZDHHC24 or ZDHHC14 or ZDHHC21 or LPCAT4 or ZDHHC13 or ZDHHC22 or MBOAT4 or ZDHHC20 or DGAT2L6 or ZDHHC23 or SATL1 or ZDHHC17 or ZDHHC9 or ZDHHC11 or GLYATL3 or ZDHHC18 or ZDHHC11B or NAA80
   Evidence: PMID 9870464, 9755286, 10833489, 9526099
   MetaNetX MNXR103657

4. MAR01087
   H+ + leukotriene E4 -> 11-trans-LTE4  (cytosol)

5. MAR01091, EC 2.3.1.-
   CoA + H+ + N-acetyl-LTE4 <-> acetyl-CoA + leukotriene E4  (nucleus)
   Genes: ZDHHC6 or HHAT or LPCAT2 or NAT14 or SH3GLB1 or ZDHHC8 or PNPLA3 or NAA10 or PORCN or ZDHHC15 or PLA2G15 or ZDHHC2 or YKT6 or NAT9 or NAA40 or LPCAT3 or NAA50 or NAA60 or LPGAT1 or MBOAT7 or PLAAT2 or NAT10 or ZDHHC4 or ESCO1 or MBOAT2 or NAT8 or LIPT1 or LPCAT1 or ZDHHC7 or ZDHHC5 or ZDHHC1 or ZDHHC12 or ZDHHC3 or ZDHHC19 or NAT16 or ZDHHC16 or ESCO2 or MBOAT1 or LCLAT1 or NAA20 or ZDHHC24 or ZDHHC14 or ZDHHC21 or LPCAT4 or ZDHHC13 or ZDHHC22 or MBOAT4 or ZDHHC20 or DGAT2L6 or ZDHHC23 or SATL1 or ZDHHC17 or ZDHHC9 or ZDHHC11 or GLYATL3 or ZDHHC18 or ZDHHC11B or NAA80
   Evidence: PMID 9870464, 9755286, 10833489, 9526099
   MetaNetX MNXR103657

6. MAR01093, EC 1.13.11.31, 1.13.11.34
   5,6-epoxytetraene + H2O + NADP+ -> H+ + leukotriene A4 + NADPH + O2  (cytosol)
   Genes: ALOX5 or ALOX12
   Evidence: PMID 10224163, 9870464, 11323741
   MetaNetX MNXR103781 Closed in the default model.

7. MAR01080, EC 3.3.2.6, 3.4.11.6
   H2O + leukotriene A4 -> leukotriene B4  (cytosol)
   Genes: LTA4H or RNPEP
   Evidence: PMID 6490615, 2995393
   Rhea 22325, 22324; KEGG R03057; MetaNetX MNXR107919

8. MAR01100, EC 1.1.1.184
   leukotriene B4 + NAD+ -> 12-keto-LTB4 + H+ + NADH  (cytosol)
   Genes: DHRS4 or CBR1 or CBR3
   Evidence: PMID 9862787, 11368003, 9799565
   KEGG R03863; MetaNetX MNXR103764, MNXR108484

9. MAR01107, EC 1.14.13.30
   12-keto-LTB4 + H+ + NADPH + O2 -> 12-oxo-20-hydroxy-LTB4 + H2O + NADP+  (cytosol)
   Genes: CYP4F11 or CYP4F22 or CYP4F2 or CYP4F8 or CYP4F3
   Evidence: PMID 9799565, 9862787, 11368003
   MetaNetX MNXR103772

10. MAR01109, EC 1.14.13.30
   12-oxo-20-hydroxy-LTB4 + H+ + NADPH + O2 -> 12-oxo-20-dihydroxy-LTB4 + H2O + NADP+  (cytosol)
   Genes: CYP4F11 or CYP4F22 or CYP4F2 or CYP4F8 or CYP4F3
   Evidence: PMID 9799565, 9862787, 11368003
   MetaNetX MNXR103773

11. MAR01111, EC 1.14.13.30
   12-oxo-20-dihydroxy-LTB4 + H+ + NADPH + O2 -> 12-oxo-20-trihydroxy-LTB4 + H2O + NADP+  (cytosol)
   Genes: CYP4F11 or CYP4F22 or CYP4F2 or CYP4F8 or CYP4F3
   Evidence: PMID 9799565, 9862787, 11368003
   MetaNetX MNXR103774

12. MAR01114
   12-oxo-20-carboxy-LTB4 + H+ + H2O <-> 12-oxo-20-trihydroxy-LTB4  (cytosol)
   Evidence: PMID 9799565, 9862787, 11368003
   MetaNetX MNXR103776

13. MAR01113
   12,20-dioxo-LTB4 + H2O <-> 12-oxo-20-dihydroxy-LTB4  (cytosol)
   Evidence: PMID 9799565, 9862787, 11368003
   MetaNetX MNXR103775

14. MAR01119, EC 2.5.1.18
   12-keto-LTB4 + GSH <-> 12-oxo-c-LTB3  (cytosol)
   Genes: MGST1 or GSTO2 or GSTP1 or MGST2 or GSTT2 or GSTZ1 or GSTT2B or GSTM1 or GSTM5 or GSTM3 or MGST3 or PTGES or GSTO1 or HPGDS or GSTM4 or GSTA4 or GSTA3 or GSTA5 or GSTK1 or GSTM2 or GSTA1 or GSTA2
   Evidence: PMID 8244977
   MetaNetX MNXR103551

15. MAR01123, EC 1.1.1.184
   10,11-dihydro-12R-hydroxy-LTC4 + NADP+ <-> 12-oxo-c-LTB3 + H+ + NADPH  (cytosol)
   Genes: DHRS4 or CBR1 or CBR3
   Evidence: PMID 8244977
   MetaNetX MNXR103552

16. MAR01228, EC 1.3.1.-
   12-keto-LTB4 + H+ + NADH -> 10,11-dihydro-12-oxo-LTB4 + NAD+  (cytosol)
   Genes: PTGR1 or HSD17B12 or TECRL
   Evidence: PMID 9862787, 8244977
   MetaNetX MNXR103897 Closed in the default model.

17. MAR01231, EC 1.1.1.184
   10,11-dihydro-12-oxo-LTB4 + H+ + NADPH -> 10,11-dihydro-LTB4 + NADP+  (cytosol)
   Genes: DHRS4 or CBR1 or CBR3
   Evidence: PMID 9862787, 8244977
   MetaNetX MNXR103900

18. MAR01234, EC 1.14.13.30
   10,11-dihydro-LTB4 + H+ + NADPH + O2 -> 20-OH-10,11-dihydro-LTB4 + H2O + NADP+  (cytosol)
   Genes: CYP4F11 or CYP4F22 or CYP4F2 or CYP4F8 or CYP4F3
   Evidence: PMID 9862787, 8244977
   MetaNetX MNXR103902

19. MAR01236, EC 1.14.13.30
   20-OH-10,11-dihydro-LTB4 + H+ + NADPH + O2 -> 10,11-dihydro-20-dihydroxy-LTB4 + H2O + NADP+  (cytosol)
   Genes: CYP4F11 or CYP4F22 or CYP4F2 or CYP4F8 or CYP4F3
   Evidence: PMID 9862787, 8244977
   MetaNetX MNXR103904

20. MAR01238, EC 1.14.13.30
   10,11-dihydro-20-dihydroxy-LTB4 + H+ + NADPH + O2 -> 10,11-dihydro-20-trihydroxy-LTB4 + H2O + NADP+  (cytosol)
   Genes: CYP4F11 or CYP4F22 or CYP4F2 or CYP4F8 or CYP4F3
   Evidence: PMID 9862787, 8244977
   MetaNetX MNXR103903

21. MAR01241
   10,11-dihydro-20-trihydroxy-LTB4 <-> 20-COOH-10,11-dihydro-LTB4 + H+ + H2O  (cytosol)
   MetaNetX MNXR103905

22. MAR01244, EC 1.1.1.184
   20-COOH-10,11-dihydro-LTB4 + NADP+ -> 20-COOH-LTB4 + H+ + NADPH  (cytosol)
   Genes: DHRS4 or CBR1 or CBR3
   Evidence: PMID 9862787, 8847485
   MetaNetX MNXR103987

23. MAR01132, EC 1.2.1.3
   20-COOH-LTB4 + 2 H+ + NADH <-> 20-oxo-LTB4 + H2O + NAD+  (cytosol)
   Genes: ALDH3A2 or ALDH2 or ALDH1B1 or ALDH9A1 or ALDH7A1
   Evidence: PMID 9799565, 9862787, 11368003
   MetaNetX MNXR103766

24. MAR01129, EC 1.1.1.1
   20-OH-LTB4 + NAD+ <-> 20-oxo-LTB4 + H+ + NADH  (cytosol)
   Genes: ADHFE1 or ADH6 or ADH1A or ADH7 or ADH1B or ADH5 or ADH4 or ADH1C
   Evidence: PMID 9862787, 11368003, 9799565
   MetaNetX MNXR103765

25. MAR01248, EC 6.2.1.3
   20-COOH-LTB4 + ATP + CoA -> 20-CoA-20-oxo-LTB4 + AMP + PPi  (cytosol)
   Genes: ACSL4 or ACSBG1 or ACSL3 or ACSBG2 or SLC27A2 or ACSL1 or ACSL6 or ACSL5 or MEIKIN
   Evidence: PMID 9784915
   MetaNetX MNXR103965 Closed in the default model.

26. MAR01280, EC 1.1.1.184
   10,11-dihydro-12-epi-LTB4 + NADP+ <-> 10,11-dihydro-12-oxo-LTB4 + H+ + NADPH  (cytosol)
   Genes: DHRS4 or CBR1 or CBR3

27. MAR01126, EC 1.14.13.30
   H+ + leukotriene B4 + NADPH + O2 -> 20-OH-LTB4 + H2O + NADP+  (cytosol)
   Genes: CYP4F11 or CYP4F22 or CYP4F2 or CYP4F8 or CYP4F3
   KEGG R03866; MetaNetX MNXR108486 Closed in the default model.

28. MAR01137, EC 1.14.13.30
   20-OH-LTB4 + H+ + NADPH + O2 -> 20-dihydroxy-LTB4 + H2O + NADP+  (cytosol)
   Genes: CYP4F11 or CYP4F22 or CYP4F2 or CYP4F8 or CYP4F3
   Evidence: PMID 9799565, 9862787, 11368003
   KEGG R03866; MetaNetX MNXR103768

29. MAR01139, EC 1.14.13.30
   20-dihydroxy-LTB4 + H+ + NADPH + O2 -> 20-trihydroxy-LTB4 + H2O + NADP+  (cytosol)
   Genes: CYP4F11 or CYP4F22 or CYP4F2 or CYP4F8 or CYP4F3
   Evidence: PMID 9799565, 9862787, 11368003
   MetaNetX MNXR103769

30. MAR01081, EC 4.4.1.20
   GSH + leukotriene A4 -> leukotriene C4  (cytosol)
   Genes: LTC4S
   Evidence: PMID 8052639, 7937884
   Rhea 17619, 17617; KEGG R03059; MetaNetX MNXR101248 Closed in the default model.

31. MAR04796, EC 2.3.2.2
   H2O + leukotriene C4 -> glutamate + LTD4  (cytosol)
   Genes: GGT5 or GGT1 or GGTLC2 or GGT7 or GGT2P or GGT6 or GGTLC3
   Evidence: PMID 1968061
   KEGG R09875; MetaNetX MNXR100134, MNXR108487 Closed in the default model.

32. MAR01092
   H2O + leukotriene A4 -> 12-epi-LTB4  (cytosol)

33. MAR01096, EC 1.13.11.31, 1.13.11.34
   H+ + leukotriene A4 + NADPH + O2 -> 5,6-epoxytetraene + H2O + NADP+  (nucleus)
   Genes: ALOX5 or ALOX12
   Evidence: PMID 10224163, 9870464, 11323741
   MetaNetX MNXR103781 Closed in the default model.

34. MAR01098, EC 1.1.1.-
   13,14-dihydro-15-oxo-lipoxin A4 + NADP+ <-> 15-oxo-lipoxin A4 + H+ + NADPH  (cytosol)
   Genes: HSD17B14 or HSD3B7 or DHRS2 or HTATIP2 or RDH10 or MDH1B or RDH12 or CBR4 or CTBP1 or RDH13 or BDH2 or HSD11B1L or SDR9C7 or SDR16C5 or HSD11B2 or SDR42E2 or SDR42E1 or WWOX or AKR1C1 or ADH5 or AKR1B10 or HSD17B11 or AKR1C4 or HSD17B8 or AKR1B15 or RDH14
   Evidence: PMID 10837478
   MetaNetX MNXR103587

35. MAR01097, EC 1.1.1.141
   15-oxo-lipoxin A4 + H+ + NADH <-> lipoxin A4 + NAD+  (cytosol)
   Genes: HPGD

36. MAR01099, EC 1.1.1.141
   13,14-dihydro-15-oxo-lipoxin A4 + H+ + NADPH <-> 13,14-dihydro-lipoxin A4 + NADP+  (cytosol)
   Genes: HPGD

37. MAR01101, EC 1.1.1.184
   leukotriene B4 + NAD+ -> 12-keto-LTB4 + H+ + NADH  (mitochondria)
   Genes: DHRS4 or CBR1 or CBR3
   Evidence: PMID 9862787, 11368003, 9799565
   KEGG R03863; MetaNetX MNXR103764, MNXR108484

38. MAR01120, EC 2.5.1.18
   12-keto-LTB4 + GSH <-> 12-oxo-c-LTB3  (mitochondria)
   Genes: MGST1 or GSTO2 or GSTP1 or MGST2 or GSTT2 or GSTZ1 or GSTT2B or GSTM1 or GSTM5 or GSTM3 or MGST3 or PTGES or GSTO1 or HPGDS or GSTM4 or GSTA4 or GSTA3 or GSTA5 or GSTK1 or GSTM2 or GSTA1 or GSTA2
   Evidence: PMID 8244977
   MetaNetX MNXR103551

39. MAR01124, EC 1.1.1.184
   10,11-dihydro-12R-hydroxy-LTC4 + NADP+ <-> 12-oxo-c-LTB3 + H+ + NADPH  (mitochondria)
   Genes: DHRS4 or CBR1 or CBR3
   Evidence: PMID 8244977
   MetaNetX MNXR103552

40. MAR01229, EC 1.3.1.-
   12-keto-LTB4 + H+ + NADH -> 10,11-dihydro-12-oxo-LTB4 + NAD+  (mitochondria)
   Genes: PTGR1 or HSD17B12 or TECRL
   Evidence: PMID 9862787, 8244977
   MetaNetX MNXR103898

41. MAR01232, EC 1.1.1.184
   10,11-dihydro-12-oxo-LTB4 + H+ + NADPH -> 10,11-dihydro-LTB4 + NADP+  (mitochondria)
   Genes: DHRS4 or CBR1 or CBR3
   Evidence: PMID 9862787, 8244977
   MetaNetX MNXR103901

42. MAR01264, EC 6.2.1.3
   10,11-dihydro-LTB4-CoA + AMP + PPi <-> 10,11-dihydro-LTB4 + ATP + CoA  (mitochondria)
   Genes: ACSL4 or ACSBG1 or ACSL3 or ACSBG2 or SLC27A2 or ACSL1 or ACSL6 or ACSL5 or MEIKIN
   Evidence: PMID 9784915
   MetaNetX MNXR103911

43. MAR01281, EC 1.1.1.184
   10,11-dihydro-12-epi-LTB4 + NADP+ <-> 10,11-dihydro-12-oxo-LTB4 + H+ + NADPH  (mitochondria)
   Genes: DHRS4 or CBR1 or CBR3

44. MAR01102, EC 1.1.1.184
   leukotriene B4 + NADP+ -> 12-keto-LTB4 + H+ + NADPH  (mitochondria)
   Genes: DHRS4 or CBR1 or CBR3
   Evidence: PMID 7929234, 1326548
   KEGG R03864; MetaNetX MNXR103916, MNXR108485

45. MAR01103, EC 1.1.1.184
   leukotriene B4 + NAD+ -> 12-keto-LTB4 + H+ + NADH  (endoplasmic reticulum)
   Genes: DHRS4 or CBR1 or CBR3
   Evidence: PMID 9862787, 11368003, 9799565
   KEGG R03863; MetaNetX MNXR103764, MNXR108484

46. MAR01108, EC 1.14.13.30
   12-keto-LTB4 + H+ + NADPH + O2 -> 12-oxo-20-hydroxy-LTB4 + H2O + NADP+  (endoplasmic reticulum)
   Genes: CYP4F11 or CYP4F22 or CYP4F2 or CYP4F8 or CYP4F3
   Evidence: PMID 9799565, 9862787, 11368003
   MetaNetX MNXR103772

47. MAR01110, EC 1.14.13.30
   12-oxo-20-hydroxy-LTB4 + H+ + NADPH + O2 -> 12-oxo-20-dihydroxy-LTB4 + H2O + NADP+  (endoplasmic reticulum)
   Genes: CYP4F11 or CYP4F22 or CYP4F2 or CYP4F8 or CYP4F3
   Evidence: PMID 9799565, 9862787, 11368003
   MetaNetX MNXR103773

48. MAR01112, EC 1.14.13.30
   12-oxo-20-dihydroxy-LTB4 + H+ + NADPH + O2 -> 12-oxo-20-trihydroxy-LTB4 + H2O + NADP+  (endoplasmic reticulum)
   Genes: CYP4F11 or CYP4F22 or CYP4F2 or CYP4F8 or CYP4F3
   Evidence: PMID 9799565, 9862787, 11368003
   MetaNetX MNXR103774

49. MAR01115
   12-oxo-20-carboxy-LTB4 + H+ + H2O <-> 12-oxo-20-trihydroxy-LTB4  (endoplasmic reticulum)
   Evidence: PMID 9799565, 9862787, 11368003

50. MAR01121, EC 2.5.1.18
   12-keto-LTB4 + GSH <-> 12-oxo-c-LTB3  (endoplasmic reticulum)
   Genes: MGST1 or GSTO2 or GSTP1 or MGST2 or GSTT2 or GSTZ1 or GSTT2B or GSTM1 or GSTM5 or GSTM3 or MGST3 or PTGES or GSTO1 or HPGDS or GSTM4 or GSTA4 or GSTA3 or GSTA5 or GSTK1 or GSTM2 or GSTA1 or GSTA2
   Evidence: PMID 8244977
   MetaNetX MNXR103551

51. MAR01105, EC 1.1.1.184
   leukotriene B4 + NADP+ -> 12-keto-LTB4 + H+ + NADPH  (peroxisome)
   Genes: DHRS4 or CBR1 or CBR3
   Evidence: PMID 7929234, 1326548
   KEGG R03864; MetaNetX MNXR103916, MNXR108485

52. MAR01122, EC 2.5.1.18
   12-keto-LTB4 + GSH <-> 12-oxo-c-LTB3  (peroxisome)
   Genes: MGST1 or GSTO2 or GSTP1 or MGST2 or GSTT2 or GSTZ1 or GSTT2B or GSTM1 or GSTM5 or GSTM3 or MGST3 or PTGES or GSTO1 or HPGDS or GSTM4 or GSTA4 or GSTA3 or GSTA5 or GSTK1 or GSTM2 or GSTA1 or GSTA2
   Evidence: PMID 8244977
   MetaNetX MNXR103551

53. MAR01125, EC 1.1.1.184
   10,11-dihydro-12R-hydroxy-LTC4 + NADP+ <-> 12-oxo-c-LTB3 + H+ + NADPH  (peroxisome)
   Genes: DHRS4 or CBR1 or CBR3
   Evidence: PMID 8244977
   MetaNetX MNXR103552

54. MAR01230, EC 1.3.1.-
   12-keto-LTB4 + H+ + NADH -> 10,11-dihydro-12-oxo-LTB4 + NAD+  (peroxisome)
   Genes: PTGR1 or HSD17B12 or TECRL
   Evidence: PMID 9862787, 8244977
   MetaNetX MNXR103898

55. MAR01233, EC 1.1.1.184
   10,11-dihydro-12-oxo-LTB4 + H+ + NADPH -> 10,11-dihydro-LTB4 + NADP+  (peroxisome)
   Genes: DHRS4 or CBR1 or CBR3
   Evidence: PMID 9862787, 8244977
   MetaNetX MNXR103901

56. MAR01266, EC 6.2.1.3
   10,11-dihydro-LTB4-CoA + AMP + PPi <-> 10,11-dihydro-LTB4 + ATP + CoA  (peroxisome)
   Genes: ACSL4 or ACSBG1 or ACSL3 or ACSBG2 or SLC27A2 or ACSL1 or ACSL6 or ACSL5 or MEIKIN
   Evidence: PMID 9784915
   MetaNetX MNXR103911

57. MAR01282, EC 1.1.1.184
   10,11-dihydro-12-epi-LTB4 + NADP+ <-> 10,11-dihydro-12-oxo-LTB4 + H+ + NADPH  (peroxisome)
   Genes: DHRS4 or CBR1 or CBR3

58. MAR01106, EC 1.1.1.184
   leukotriene B4 + NAD+ -> 12-keto-LTB4 + H+ + NADH  (peroxisome)
   Genes: DHRS4 or CBR1 or CBR3
   Evidence: PMID 9862787, 11368003, 9799565
   KEGG R03863; MetaNetX MNXR103764, MNXR108484

59. MAR01116, EC 1.1.1.184
   12-oxo-10,11-dihydro-20-COOH-LTB4 + NADP+ <-> 12-oxo-20-carboxy-LTB4 + H+ + NADPH  (cytosol)
   Genes: DHRS4 or CBR1 or CBR3
   Evidence: PMID 8244977, 9862787
   MetaNetX MNXR103986

60. MAR01117, EC 1.1.1.184
   12-oxo-10,11-dihydro-20-COOH-LTB4 + NADP+ <-> 12-oxo-20-carboxy-LTB4 + H+ + NADPH  (endoplasmic reticulum)
   Genes: DHRS4 or CBR1 or CBR3
   Evidence: PMID 8244977, 9862787
   MetaNetX MNXR103986

61. MAR01127, EC 1.14.13.30
   H+ + leukotriene B4 + NADPH + O2 -> 20-OH-LTB4 + H2O + NADP+  (mitochondria)
   Genes: CYP4F11 or CYP4F22 or CYP4F2 or CYP4F8 or CYP4F3
   KEGG R03866; MetaNetX MNXR108486 Closed in the default model.

62. MAR01130, EC 1.1.1.1
   20-OH-LTB4 + NAD+ -> 20-oxo-LTB4 + H+ + NADH  (mitochondria)
   Genes: ADHFE1 or ADH6 or ADH1A or ADH7 or ADH1B or ADH5 or ADH4 or ADH1C
   Evidence: PMID 9862787, 11368003, 9799565
   MetaNetX MNXR103765 Closed in the default model.

63. MAR01128, EC 1.14.13.30
   H+ + leukotriene B4 + NADPH + O2 -> 20-OH-LTB4 + H2O + NADP+  (endoplasmic reticulum)
   Genes: CYP4F11 or CYP4F22 or CYP4F2 or CYP4F8 or CYP4F3
   KEGG R03866; MetaNetX MNXR108486 Closed in the default model.

64. MAR01131, EC 1.1.1.1
   20-OH-LTB4 + NAD+ -> 20-oxo-LTB4 + H+ + NADH  (endoplasmic reticulum)
   Genes: ADHFE1 or ADH6 or ADH1A or ADH7 or ADH1B or ADH5 or ADH4 or ADH1C
   Evidence: PMID 9862787, 11368003, 9799565
   MetaNetX MNXR103765 Closed in the default model.

65. MAR01138, EC 1.14.13.30
   20-OH-LTB4 + H+ + NADPH + O2 -> 20-dihydroxy-LTB4 + H2O + NADP+  (endoplasmic reticulum)
   Genes: CYP4F11 or CYP4F22 or CYP4F2 or CYP4F8 or CYP4F3
   Evidence: PMID 9799565, 9862787, 11368003
   KEGG R03866; MetaNetX MNXR103768 Closed in the default model.

66. MAR01136
   20-dihydroxy-LTB4 -> 20-oxo-LTB4 + H2O  (endoplasmic reticulum)
   Evidence: PMID 9799565, 9862787, 11368003
   MetaNetX MNXR103771 Closed in the default model.

67. MAR01140, EC 1.14.13.30
   20-dihydroxy-LTB4 + H+ + NADPH + O2 -> 20-trihydroxy-LTB4 + H2O + NADP+  (endoplasmic reticulum)
   Genes: CYP4F11 or CYP4F22 or CYP4F2 or CYP4F8 or CYP4F3
   Evidence: PMID 9799565, 9862787, 11368003
   MetaNetX MNXR103769 Closed in the default model.

68. MAR01134, EC 1.2.1.3
   20-COOH-LTB4 + 2 H+ + NADH -> 20-oxo-LTB4 + H2O + NAD+  (endoplasmic reticulum)
   Genes: ALDH3A2 or ALDH2 or ALDH1B1 or ALDH9A1 or ALDH7A1
   Evidence: PMID 9799565, 9862787, 11368003
   MetaNetX MNXR103766 Closed in the default model.

69. MAR01142
   20-COOH-LTB4 + H+ + H2O -> 20-trihydroxy-LTB4  (endoplasmic reticulum)
   Evidence: PMID 9799565, 9862787, 11368003
   MetaNetX MNXR103770 Closed in the default model.

70. MAR01146, EC 1.1.1.184
   5-oxo-6-trans-LTB4 + H+ + NADPH <-> 6-trans-LTB4 + NADP+  (cytosol)
   Genes: DHRS4 or CBR1 or CBR3
   Evidence: PMID 9694844
   MetaNetX MNXR103868

71. MAR01147, EC 1.1.1.184
   5-oxo-6-trans-LTB4 + H+ + NADPH <-> 6-trans-LTB4 + NADP+  (mitochondria)
   Genes: DHRS4 or CBR1 or CBR3
   Evidence: PMID 9694844
   MetaNetX MNXR103869

72. MAR01148, EC 1.1.1.184
   5-oxo-6-trans-LTB4 + H+ + NADPH <-> 6-trans-LTB4 + NADP+  (peroxisome)
   Genes: DHRS4 or CBR1 or CBR3
   Evidence: PMID 9694844
   MetaNetX MNXR103869

73. MAR01149
   5-oxo-6-trans-LTB4 + H+ + NADPH <-> 6,7-dihydro-5-oxo-LTB4 + NADP+  (cytosol)
   Genes: CYP3A43 or CYP2D6 or CYP3A5 or CYP2C18 or CYP2E1 or CYP2J2 or CYP19A1 or CYP1B1 or CYP2C9 or CYP2C8 or CYP1A1 or CYP1A2 or CYP4B1 or CYP2U1 or CYP3A4 or CYP3A7 or CYP2S1 or CYP4F11 or CYP4Z1 or CYP4F12 or CYP4X1 or CYP4F8 or CYP2B6 or CYP2F1 or CYP2A13 or CYP2A7 or CYP2A6 or CYP3A7-CYP3A51P
   MetaNetX MNXR103870

74. MAR01153, EC 1.14.14.1
   6,7-dihydro-5-oxo-LTB4 + H+ + NADPH <-> 6,7-dihydro-LTB4 + NADP+  (cytosol)
   Genes: CYP3A43 or CYP2D6 or CYP3A5 or CYP2C18 or CYP2E1 or CYP2J2 or CYP19A1 or CYP1B1 or CYP2C9 or CYP2C8 or CYP1A1 or CYP1A2 or CYP4B1 or CYP2U1 or CYP3A4 or CYP3A7 or CYP2C19 or CYP2S1 or CYP4F11 or CYP4Z1 or CYP4F12 or CYP4X1 or CYP4F8 or CYP2B6 or CYP2F1 or CYP2A13 or CYP2A7 or CYP2A6 or CYP3A7-CYP3A51P
   Evidence: PMID 9694844
   MetaNetX MNXR103871

75. MAR01157, EC 6.2.1.3
   5-oxo-12(R)-hydroxy-eicosa-(8E,10E,14Z)-trienoyl-CoA + AMP + PPi <-> 6,7-dihydro-5-oxo-LTB4 + ATP + CoA  (cytosol)
   Genes: ACSL4 or ACSBG1 or ACSL3 or ACSBG2 or SLC27A2 or ACSL1 or ACSL6 or ACSL5 or MEIKIN
   Evidence: PMID 9784915
   MetaNetX MNXR103873

76. MAR01150
   5-oxo-6-trans-LTB4 + H+ + NADPH <-> 6,7-dihydro-5-oxo-LTB4 + NADP+  (mitochondria)
   Genes: CYP3A43 or CYP2D6 or CYP3A5 or CYP2C18 or CYP2E1 or CYP2J2 or CYP19A1 or CYP1B1 or CYP2C9 or CYP2C8 or CYP1A1 or CYP1A2 or CYP4B1 or CYP2U1 or CYP3A4 or CYP3A7 or CYP2S1 or CYP4F11 or CYP4Z1 or CYP4F12 or CYP4X1 or CYP4F8 or CYP2B6 or CYP2F1 or CYP2A13 or CYP2A7 or CYP2A6 or CYP3A7-CYP3A51P
   MetaNetX MNXR103870

77. MAR01154, EC 1.14.14.1
   6,7-dihydro-5-oxo-LTB4 + H+ + NADPH <-> 6,7-dihydro-LTB4 + NADP+  (mitochondria)
   Genes: CYP3A43 or CYP2D6 or CYP3A5 or CYP2C18 or CYP2E1 or CYP2J2 or CYP19A1 or CYP1B1 or CYP2C9 or CYP2C8 or CYP1A1 or CYP1A2 or CYP4B1 or CYP2U1 or CYP3A4 or CYP3A7 or CYP2C19 or CYP2S1 or CYP4F11 or CYP4Z1 or CYP4F12 or CYP4X1 or CYP4F8 or CYP2B6 or CYP2F1 or CYP2A13 or CYP2A7 or CYP2A6 or CYP3A7-CYP3A51P
   Evidence: PMID 9694844

78. MAR01158, EC 6.2.1.3
   5-oxo-12(R)-hydroxy-eicosa-(8E,10E,14Z)-trienoyl-CoA + AMP + PPi <-> 6,7-dihydro-5-oxo-LTB4 + ATP + CoA  (mitochondria)
   Genes: ACSL4 or ACSBG1 or ACSL3 or ACSBG2 or SLC27A2 or ACSL1 or ACSL6 or ACSL5 or MEIKIN
   Evidence: PMID 9784915
   MetaNetX MNXR103874

79. MAR01151
   5-oxo-6-trans-LTB4 + H+ + NADPH <-> 6,7-dihydro-5-oxo-LTB4 + NADP+  (endoplasmic reticulum)
   Genes: CYP3A43 or CYP2D6 or CYP3A5 or CYP2C18 or CYP2E1 or CYP2J2 or CYP19A1 or CYP1B1 or CYP2C9 or CYP2C8 or CYP1A1 or CYP1A2 or CYP4B1 or CYP2U1 or CYP3A4 or CYP3A7 or CYP2S1 or CYP4F11 or CYP4Z1 or CYP4F12 or CYP4X1 or CYP4F8 or CYP2B6 or CYP2F1 or CYP2A13 or CYP2A7 or CYP2A6 or CYP3A7-CYP3A51P
   MetaNetX MNXR103870

80. MAR01155, EC 1.14.14.1
   6,7-dihydro-5-oxo-LTB4 + H+ + NADPH <-> 6,7-dihydro-LTB4 + NADP+  (endoplasmic reticulum)
   Genes: CYP3A43 or CYP2D6 or CYP3A5 or CYP2C18 or CYP2E1 or CYP2J2 or CYP19A1 or CYP1B1 or CYP2C9 or CYP2C8 or CYP1A1 or CYP1A2 or CYP4B1 or CYP2U1 or CYP3A4 or CYP3A7 or CYP2C19 or CYP2S1 or CYP4F11 or CYP4Z1 or CYP4F12 or CYP4X1 or CYP4F8 or CYP2B6 or CYP2F1 or CYP2A13 or CYP2A7 or CYP2A6 or CYP3A7-CYP3A51P
   Evidence: PMID 9694844
   MetaNetX MNXR103871

81. MAR01159, EC 6.2.1.3
   5-oxo-12(R)-hydroxy-eicosa-(8E,10E,14Z)-trienoyl-CoA + AMP + PPi <-> 6,7-dihydro-5-oxo-LTB4 + ATP + CoA  (endoplasmic reticulum)
   Genes: ACSL4 or ACSBG1 or ACSL3 or ACSBG2 or SLC27A2 or ACSL1 or ACSL6 or ACSL5 or MEIKIN
   Evidence: PMID 9784915
   MetaNetX MNXR103874

82. MAR01152
   5-oxo-6-trans-LTB4 + H+ + NADPH <-> 6,7-dihydro-5-oxo-LTB4 + NADP+  (peroxisome)
   Genes: CYP3A43 or CYP2D6 or CYP3A5 or CYP2C18 or CYP2E1 or CYP2J2 or CYP19A1 or CYP1B1 or CYP2C9 or CYP2C8 or CYP1A1 or CYP1A2 or CYP4B1 or CYP2U1 or CYP3A4 or CYP3A7 or CYP2S1 or CYP4F11 or CYP4Z1 or CYP4F12 or CYP4X1 or CYP4F8 or CYP2B6 or CYP2F1 or CYP2A13 or CYP2A7 or CYP2A6 or CYP3A7-CYP3A51P
   MetaNetX MNXR103870

83. MAR01156, EC 1.14.14.1
   6,7-dihydro-5-oxo-LTB4 + H+ + NADPH <-> 6,7-dihydro-LTB4 + NADP+  (peroxisome)
   Genes: CYP3A43 or CYP2D6 or CYP3A5 or CYP2C18 or CYP2E1 or CYP2J2 or CYP19A1 or CYP1B1 or CYP2C9 or CYP2C8 or CYP1A1 or CYP1A2 or CYP4B1 or CYP2U1 or CYP3A4 or CYP3A7 or CYP2C19 or CYP2S1 or CYP4F11 or CYP4Z1 or CYP4F12 or CYP4X1 or CYP4F8 or CYP2B6 or CYP2F1 or CYP2A13 or CYP2A7 or CYP2A6 or CYP3A7-CYP3A51P
   Evidence: PMID 9694844

Subsystem: Leukotriene metabolism